Peptidoglycan biosynthesis - Clostridium tetani E88
KEGG pathway ctc00550
Organism: Clostridium tetani E88 (Prokaryotes > Bacteria > Clostridia > Clostridium)
Projected from a reference pathway through KEGG orthologs, so not all of it need apply to this organism.
Class: Metabolism > Glycan biosynthesis and metabolism

Reactions
- UDP-N-acetyl-alpha-D-glucosamine => UDP-N-acetyl-3-(1-carboxyvinyl)-D-glucosamine. Phosphoenolpyruvate + UDP-N-acetyl-alpha-D-glucosamine <=> UDP-N-acetyl-3-(1-carboxyvinyl)-D-glucosamine + Orthophosphate (R00660, EC 2.5.1.7). Catalysed by UDP-N-acetylglucosamine 1-carboxyvinyltransferase: CTC_00169, CTC_00314.
- UDP-N-acetyl-3-(1-carboxyvinyl)-D-glucosamine => UDP-N-acetylmuramate. UDP-N-acetylmuramate + NAD+ <=> UDP-N-acetyl-3-(1-carboxyvinyl)-D-glucosamine + NADH + H+ (R03191, EC 1.3.1.98). Catalysed by UDP-N-acetylmuramate dehydrogenase: CTC_02496.
- UDP-N-acetylmuramate => UDP-N-acetylmuramoyl-L-alanine. ATP + UDP-N-acetylmuramate + L-Alanine <=> ADP + Orthophosphate + UDP-N-acetylmuramoyl-L-alanine (R03193, EC 6.3.2.8). Catalysed by UDP-N-acetylmuramate--alanine ligase: CTC_00185.
- UDP-N-acetylmuramoyl-L-alanine => UDP-N-acetylmuramoyl-L-alanyl-D-glutamate. ATP + UDP-N-acetylmuramoyl-L-alanine + D-Glutamate <=> ADP + Orthophosphate + UDP-N-acetylmuramoyl-L-alanyl-D-glutamate (R02783, EC 6.3.2.9). Catalysed by UDP-N-acetylmuramoylalanine--D-glutamate ligase: CTC_00213.
- UDP-N-acetylmuramoyl-L-alanyl-gamma-D-glutamyl-L-lysine + D-Alanyl-D-alanine => UDPMurNAc(oyl-L-Ala-D-gamma-Glu-L-Lys-D-Ala-D-Ala). ATP + UDP-N-acetylmuramoyl-L-alanyl-gamma-D-glutamyl-L-lysine + D-Alanyl-D-alanine <=> ADP + Orthophosphate + UDPMurNAc(oyl-L-Ala-D-gamma-Glu-L-Lys-D-Ala-D-Ala) (R04573, EC 6.3.2.10). Catalysed by UDP-N-acetylmuramoyl-tripeptide--D-alanyl-D-alanine ligase: CTC_01631.
- UDPMurNAc(oyl-L-Ala-D-gamma-Glu-L-Lys-D-Ala-D-Ala) + di-trans,poly-cis-Undecaprenyl phosphate => MurAc(oyl-L-Ala-D-gamma-Glu-L-Lys-D-Ala-D-Ala)-diphospho-undecaprenol. UDPMurNAc(oyl-L-Ala-D-gamma-Glu-L-Lys-D-Ala-D-Ala) + di-trans,poly-cis-Undecaprenyl phosphate <=> UMP + MurAc(oyl-L-Ala-D-gamma-Glu-L-Lys-D-Ala-D-Ala)-diphospho-undecaprenol (R05629, EC 2.7.8.13). Catalysed by phospho-N-acetylmuramoyl-pentapeptide-transferase: CTC_01630.
- MurAc(oyl-L-Ala-D-gamma-Glu-L-Lys-D-Ala-D-Ala)-diphospho-undecaprenol => Undecaprenyl-diphospho-N-acetylmuramoyl-(N-acetylglucosamine)-L-alanyl-gamma-D-glutamyl-L-lysyl-D-alanyl-D-alanine. MurAc(oyl-L-Ala-D-gamma-Glu-L-Lys-D-Ala-D-Ala)-diphospho-undecaprenol + UDP-N-acetyl-alpha-D-glucosamine <=> Undecaprenyl-diphospho-N-acetylmuramoyl-(N-acetylglucosamine)-L-alanyl-gamma-D-glutamyl-L-lysyl-D-alanyl-D-alanine + UDP (R05662, EC 2.4.1.227). Catalysed by UDP-N-acetylglucosamine--N-acetylmuramyl-(pentapeptide) pyrophosphoryl-undecaprenol N-acetylglucosamine transferase: CTC_01743.
- Undecaprenyl-diphospho-N-acetylmuramoyl-(N-acetylglucosamine)-L-alanyl-gamma-D-glutamyl-L-lysyl-D-alanyl-D-alanine => Undecaprenyl-diphospho-N-acetylmuramoyl-(N-acetylglucosamine)-L-alanyl-D-isoglutaminyl-L-lysyl-D-alanyl-D-alanine. ATP + Undecaprenyl-diphospho-N-acetylmuramoyl-(N-acetylglucosamine)-L-alanyl-gamma-D-glutamyl-L-lysyl-D-alanyl-D-alanine + Ammonia <=> ADP + Orthophosphate + Undecaprenyl-diphospho-N-acetylmuramoyl-(N-acetylglucosamine)-L-alanyl-D-isoglutaminyl-L-lysyl-D-alanyl-D-alanine (R05030, EC 6.3.5.13). Catalysed by lipid II isoglutaminyl synthase (glutamine-hydrolysing): CTC_00540; lipid II isoglutaminyl synthase (glutamine-hydrolysing): CTC_00541.
- UDP-N-acetylmuramoyl-L-alanyl-D-glutamate => UDP-N-acetylmuramoyl-L-alanyl-gamma-D-glutamyl-meso-2,6-diaminopimelate. ATP + UDP-N-acetylmuramoyl-L-alanyl-D-glutamate + meso-2,6-Diaminoheptanedioate <=> ADP + Orthophosphate + UDP-N-acetylmuramoyl-L-alanyl-gamma-D-glutamyl-meso-2,6-diaminopimelate (R02788, EC 6.3.2.13). Catalysed by UDP-N-acetylmuramoyl-L-alanyl-D-glutamate--2,6-diaminopimelate ligase: CTC_01632.
- UDP-N-acetylmuramoyl-L-alanyl-gamma-D-glutamyl-meso-2,6-diaminopimelate + D-Alanyl-D-alanine => UDP-N-acetylmuramoyl-L-alanyl-D-glutamyl-6-carboxy-L-lysyl-D-alanyl-D-alanine. ATP + UDP-N-acetylmuramoyl-L-alanyl-gamma-D-glutamyl-meso-2,6-diaminopimelate + D-Alanyl-D-alanine <=> ADP + Orthophosphate + UDP-N-acetylmuramoyl-L-alanyl-D-glutamyl-6-carboxy-L-lysyl-D-alanyl-D-alanine (R04617, EC 6.3.2.10). Catalysed by UDP-N-acetylmuramoyl-tripeptide--D-alanyl-D-alanine ligase: CTC_01631.
- UDP-N-acetylmuramoyl-L-alanyl-D-glutamyl-6-carboxy-L-lysyl-D-alanyl-D-alanine + di-trans,poly-cis-Undecaprenyl phosphate => Undecaprenyl-diphospho-N-acetylmuramoyl-L-alanyl-D-glutamyl-meso-2,6-diaminopimeloyl-D-alanyl-D-alanine. UDP-N-acetylmuramoyl-L-alanyl-D-glutamyl-6-carboxy-L-lysyl-D-alanyl-D-alanine + di-trans,poly-cis-Undecaprenyl phosphate <=> UMP + Undecaprenyl-diphospho-N-acetylmuramoyl-L-alanyl-D-glutamyl-meso-2,6-diaminopimeloyl-D-alanyl-D-alanine (R05630, EC 2.7.8.13). Catalysed by phospho-N-acetylmuramoyl-pentapeptide-transferase: CTC_01630.
- Undecaprenyl-diphospho-N-acetylmuramoyl-L-alanyl-D-glutamyl-meso-2,6-diaminopimeloyl-D-alanyl-D-alanine => Undecaprenyl-diphospho-N-acetylmuramoyl-(N-acetylglucosamine)-L-alanyl-D-glutamyl-meso-2,6-diaminopimeloyl-D-alanyl-D-alanine. Undecaprenyl-diphospho-N-acetylmuramoyl-L-alanyl-D-glutamyl-meso-2,6-diaminopimeloyl-D-alanyl-D-alanine + UDP-N-acetyl-alpha-D-glucosamine <=> Undecaprenyl-diphospho-N-acetylmuramoyl-(N-acetylglucosamine)-L-alanyl-D-glutamyl-meso-2,6-diaminopimeloyl-D-alanyl-D-alanine + UDP (R05032, EC 2.4.1.227). Catalysed by UDP-N-acetylglucosamine--N-acetylmuramyl-(pentapeptide) pyrophosphoryl-undecaprenol N-acetylglucosamine transferase: CTC_01743.
- UDP-N-acetyl-3-(1-carboxyvinyl)-D-glucosamine => UDP-N-acetylmuramate. UDP-N-acetylmuramate + NADP+ <=> UDP-N-acetyl-3-(1-carboxyvinyl)-D-glucosamine + NADPH + H+ (R03192, EC 1.3.1.98). Catalysed by UDP-N-acetylmuramate dehydrogenase: CTC_02496.
- D-Alanine <=> D-Alanyl-D-alanine. ATP + 2 D-Alanine <=> ADP + Orthophosphate + D-Alanyl-D-alanine (R01150, EC 6.3.2.4). Catalysed by D-alanine-D-alanine ligase: CTC_00291, CTC_00683.
- trans,trans-Farnesyl diphosphate => di-trans,poly-cis-Undecaprenyl diphosphate. trans,trans-Farnesyl diphosphate + 8 Isopentenyl diphosphate <=> di-trans,poly-cis-Undecaprenyl diphosphate + 8 Diphosphate (R06447, EC 2.5.1.31). Catalysed by undecaprenyl diphosphate synthase: CTC_01265, CTC_01360.
- di-trans,poly-cis-Undecaprenyl diphosphate => di-trans,poly-cis-Undecaprenyl phosphate. di-trans,poly-cis-Undecaprenyl diphosphate + H2O <=> di-trans,poly-cis-Undecaprenyl phosphate + Orthophosphate (R05627, EC 3.6.1.27). Catalysed by undecaprenyl-diphosphatase: CTC_00545.

Other genes on the map
- CTC_02242: multimodular transpeptidase-transglycosylase [K05366; EC 2.4.99.28, 3.4.16.4]
- CTC_02071: penicillin-binding protein 2 [K05515; EC 3.4.16.4]
- CTC_01633: stage V sporulation protein D [K08384]
- CTC_02500: penicillin-binding protein [K05364]
- CTC_01530: D-alanyl-D-alanine carboxypeptidase [K07258; EC 3.4.16.4]
- CTC_01525: D-alanyl-D-alanine carboxypeptidase [K07258; EC 3.4.16.4]
- CTC_02051: D-alanyl-D-alanine carboxypeptidase [K07258; EC 3.4.16.4]
- CTC_00981: D-alanyl-D-alanine carboxypeptidase [K07258; EC 3.4.16.4]
